One subsystem of SRR9274793.asm1 (Gibbons-Lab/2021_microbiome_course_data), a genome-scale metabolic model of an organism or community that the file does not name: 13 reactions and 16 genes.
The model file names no subsystems; reactions are grouped by the subsystem or pathway that their identifiers have in BiGG, VMH, KEGG or MetaCyc, so a group may be only a fragment of its pathway.

- FADH2 + Fumarate -> FAD + Succinate in the cytosol. FRD (EC 1.3.5.1), encoded by k141_206_30 or (k141_206_29 and k141_206_30).
- ATP + CoA + Succinate <-> ADP + Phosphate + Succinyl-CoA in the cytosol. Succinyl-CoA synthetase (ADP-forming) (EC 6.2.1.5), encoded by k141_185_6 and k141_185_7.
- Fumarate + Menaquinol 8 -> Menaquinone 8 + Succinate in the cytosol. Fumarate reductase, encoded by k141_118_52 or k141_206_30 or (k141_206_29 and k141_206_30).
- 2-Demethylmenaquinol 8 + Fumarate -> 2-Demethylmenaquinone 8 + Succinate in the cytosol. Fumarate reductase (EC 1.3.99.1), encoded by k141_118_52 or k141_206_30 or (k141_206_29 and k141_206_30).
- Fumarate + H2O <-> L-Malate in the cytosol. Fumarase (EC 4.2.1.2), encoded by k141_98_136.
- L-Malate + NAD+ <-> H+ + NADH + Oxaloacetate in the cytosol. Malate dehydrogenase (EC 1.1.1.299, 1.1.1.37), encoded by k141_177_22 or k141_214_69.
- Acetyl-CoA + H2O + Oxaloacetate -> Citrate + CoA + H+ in the cytosol. Citrate synthase (EC 2.3.3.1, 2.3.3.16, 2.3.3.3), encoded by k141_61_33.
- Citrate <-> Isocitrate in the cytosol. Aconitate hydratase (EC 4.2.1.3), encoded by k141_118_32 or k141_24_29 or (k141_24_29 and k141_24_30).
- Cis-Aconitate + H2O <-> Isocitrate in the cytosol. Aconitase (half-reaction B, Isocitrate hydro-lyase) (EC 4.2.1.3), encoded by k141_118_32 or k141_24_29.
- Isocitrate + NADP+ <-> 2-Oxoglutarate + CO2 + NADPH in the cytosol. Isocitrate dehydrogenase (NADP) (EC 1.1.1.42), encoded by k141_156_23 or k141_58_44.
- 2-Oxoglutarate + CoA + NAD+ -> CO2 + NADH + Succinyl-CoA in the cytosol. 2-Oxogluterate dehydrogenase (EC 1.2.1.52, 1.2.4.2, 1.8.1.4, 2.3.1.61), encoded by k141_151_92 or k141_60_13.
- Citrate <-> Cis-Aconitate + H2O in the cytosol. Aconitase (half-reaction A, Citrate hydro-lyase) (EC 4.2.1.3), encoded by k141_118_32 or k141_24_29.
- FADH2 + Fumarate -> FAD + Succinate in the cytosol. Succinate dehydrogenase (EC 1.3.5.1), encoded by k141_206_30 or (k141_206_29 and k141_206_30).

Genes: k141_118_32, k141_24_29, k141_24_30, k141_151_92, k141_60_13, k141_61_33, k141_206_30, k141_206_29, k141_118_52, k141_98_136, k141_156_23, k141_58_44, k141_177_22, k141_214_69, k141_185_6, k141_185_7

Subsystem: Citric Acid Cycle